KBase model GCF_000266945.1: Reactions with no subsystem (part 1 of 2)
Organism: Desulfomonile tiedjei DSM 6799
216 reactions and 234 genes.

reaction | equation | compartment | EC | gene rule | PMID
FACOAL160(ISO) | ATP + CoA + fa6 => PPi + AMP + fa6coa | cytosol | 6.2.1.3 | DESTI_RS21510 and DESTI_RS18365 and DESTI_RS01775 and DESTI_RS24785 and DESTI_RS14400 and DESTI_RS14965 and DESTI_RS15755 and DESTI_RS10745 and DESTI_RS26905 and DESTI_RS10280 and DESTI_RS09050 and DESTI_RS04515 and DESTI_RS26875 and DESTI_RS06375 and DESTI_RS24325 and DESTI_RS11240 and DESTI_RS16215 and DESTI_RS26335 and DESTI_RS12365 and DESTI_RS00310 and DESTI_RS10025 and DESTI_RS06820 and DESTI_RS25250 and DESTI_RS27170 and DESTI_RS13910 and DESTI_RS23025 and DESTI_RS04140 and DESTI_RS07280 | -
isohexadecanoyl-1-acylglycerol-3-phosphate O-acyltransferase | fa6coa + 1-isohexadecanoyl-sn-glycerol 3-phosphate => CoA + H+ + 1,2-diisohexadecanoyl-sn-glycerol 3-phosphate | cytosol | 2.3.1.51 | DESTI_RS29525 and DESTI_RS13515 | -
isohexadecanoyl-phosphatidate cytidylyltransferase | CTP + 1,2-diisohexadecanoyl-sn-glycerol 3-phosphate <=> PPi + H+ + CDP-1,2-diisohexadecanoylglycerol | cytosol | 2.7.7.41 | DESTI_RS19745 | -
isohexadecanoyl-CDPdiacylglycerol-serine O-phosphatidyltransferase | L-Serine + CDP-1,2-diisohexadecanoylglycerol => CMP + 2 H+ + Diisohexadecanoylphosphatidylserine | cytosol | 2.7.8.8 | DESTI_RS27975 | -
isohexadecanoyl-phosphatidylserine decarboxylase | 2 H+ + Diisohexadecanoylphosphatidylserine <=> CO2 + Diisohexadecanoylphosphatidylethanolamine | cytosol | 4.1.1.65 | DESTI_RS00250 and DESTI_RS27585 | -
isohexadecanoyl-CDPdiacylglycerol:sn-glycerol-3-phosphate 3-phosphatidyltransferase | Glycerol-3-phosphate + CDP-1,2-diisohexadecanoylglycerol <=> CMP + Diisohexadecanoylphosphatidylglycerophosphate | cytosol | 2.7.8.5 | DESTI_RS15280 | -
isohexadecanoyl-glycerol-3-phosphate O-acyltransferase | Glycerol-3-phosphate + fa6coa => CoA + 1-isohexadecanoyl-sn-glycerol 3-phosphate | cytosol | 2.3.1.15 | DESTI_RS05585 | -
14-methyl-pentadecanoyl-ACP:[acyl-carrier-protein] transferase | CoA + 2 H+ + 14-methyl-pentadecanoyl-ACP <=> fa6coa + ACP | cytosol | 2.3.1.0 | DESTI_RS07545 and DESTI_RS29040 and DESTI_RS05155 | -
[Acyl-carrier-protein] acetyltransferase | CoA + Myristoyl-ACP <=> Myristoyl-CoA + ACP | cytosol | - | DESTI_RS07545 and DESTI_RS29040 and DESTI_RS05155 | -
myristoyl-glycerol-3-phosphate O-acyltransferase | Glycerol-3-phosphate + Myristoyl-CoA => CoA + 1-tetradecanoyl-sn-glycerol 3-phosphate | cytosol | 2.3.1.15 | DESTI_RS05585 | -
myristoyl-1-acylglycerol-3-phosphate O-acyltransferase | H+ + Myristoyl-CoA + 1-tetradecanoyl-sn-glycerol 3-phosphate => CoA + 1,2-ditetradecanoyl-sn-glycerol 3-phosphate | cytosol | 2.3.1.51 | DESTI_RS29525 and DESTI_RS13515 | -
stearyl-ACP:[acyl-carrier-protein] transferase | CoA + H+ + Octodecanoyl-ACP <=> strcoa + ACP | cytosol | 2.3.1.3 | DESTI_RS07545 and DESTI_RS29040 and DESTI_RS05155 | -
stearoyl-1-acylglycerol-3-phosphate O-acyltransferase | H+ + strcoa + 1-octadecanoyl-sn-glycerol 3-phosphate => CoA + 1,2-dioctadecanoyl-sn-glycerol 3-phosphate | cytosol | 2.3.1.51 | DESTI_RS29525 and DESTI_RS13515 | -
13-methyl-tetra-decanoyl-ACP:[acyl-carrier-protein] transferase | CoA + 2 H+ + 13-methyl-tetra-decanoyl-ACP <=> fa3coa + ACP | cytosol | 2.3.1.0 | DESTI_RS07545 and DESTI_RS29040 and DESTI_RS05155 | -
isopentadecanoyl-glycerol-3-phosphate O-acyltransferase | Glycerol-3-phosphate + fa3coa => CoA + 1-isopentadecanoyl-sn-glycerol 3-phosphate | cytosol | 2.3.1.15 | DESTI_RS05585 | -
isopentadecanoyl-1-acylglycerol-3-phosphate O-acyltransferase | fa3coa + 1-isopentadecanoyl-sn-glycerol 3-phosphate => CoA + H+ + 1,2-diisopentadecanoyl-sn-glycerol 3-phosphate | cytosol | 2.3.1.51 | DESTI_RS29525 and DESTI_RS13515 | -
isopentadecanoyl-phosphatidate cytidylyltransferase | CTP + 1,2-diisopentadecanoyl-sn-glycerol 3-phosphate <=> PPi + H+ + CDP-1,2-diisopentadecanoylglycerol | cytosol | 2.7.7.41 | DESTI_RS19745 | -
isopentadecanoyl-CDPdiacylglycerol:sn-glycerol-3-phosphate 3-phosphatidyltransferase | Glycerol-3-phosphate + CDP-1,2-diisopentadecanoylglycerol <=> CMP + Diisopentadecanoylphosphatidylglycerophosphate | cytosol | 2.7.8.5 | DESTI_RS15280 | -
isopentadecanoyl-CDPdiacylglycerol-serine O-phosphatidyltransferase | L-Serine + CDP-1,2-diisopentadecanoylglycerol => CMP + 2 H+ + Diisopentadecanoylphosphatidylserine | cytosol | 2.7.8.8 | DESTI_RS27975 | -
isopentadecanoyl-phosphatidylserine decarboxylase | 2 H+ + Diisopentadecanoylphosphatidylserine <=> CO2 + Diisopentadecanoylphosphatidylethanolamine | cytosol | 4.1.1.65 | DESTI_RS00250 and DESTI_RS27585 | -
2-methylbutanoyl-CoA:[acyl-carrier-protein] transferase | 2-Methylbutyryl-CoA + ACP <=> CoA + H+ + 2-methylbutyryl-ACP | cytosol | 2.3.1.0 | DESTI_RS29040 and DESTI_RS07545 and DESTI_RS05155 | -
4-methyl-3-oxo-hexanoyl-ACP:malonyl-[acyl-carrier-protein] C-acyltransferase (decarboxylating) | Malonyl-acyl-carrierprotein- + 2-methylbutyryl-ACP => CO2 + ACP + 4-methyl-3-oxo-hexanoyl-ACP | cytosol | 2.3.1.0 | DESTI_RS05170 | -
2-methylpropionyl-CoA:[acyl-carrier-protein] transferase | Isobutyryl-CoA + ACP <=> CoA + H+ + isobutyryl-ACP | cytosol | 2.3.1.0 | DESTI_RS29040 and DESTI_RS07545 and DESTI_RS05155 | -
2-methylpropionyl-ACP:malonyl-[acyl-carrier-protein] C-acyltransferase (decarboxylating) | Malonyl-acyl-carrierprotein- + isobutyryl-ACP => CO2 + ACP + 4-methyl-3-oxo-pentanoyl-ACP | cytosol | 2.3.1.0 | DESTI_RS05170 | -
14-methyl-hexa-decanoyl-ACP:[acyl-carrier-protein] transferase | CoA + 2 H+ + 14-methyl-hexa-decanoyl-ACP <=> fa12coa + ACP | cytosol | 2.3.1.0 | DESTI_RS07545 and DESTI_RS29040 and DESTI_RS05155 | -
anteisoheptadecanoyl-1-acylglycerol-3-phosphate O-acyltransferase | fa12coa + 1-anteisoheptadecanoyl-sn-glycerol 3-phosphate => CoA + H+ + 1,2-dianteisoheptadecanoyl-sn-glycerol 3-phosphate | cytosol | 2.3.1.51 | DESTI_RS29525 and DESTI_RS13515 | -
anteisoheptadecanoyl-phosphatidate cytidylyltransferase | CTP + 1,2-dianteisoheptadecanoyl-sn-glycerol 3-phosphate <=> PPi + H+ + CDP-1,2-dianteisoheptadecanoylglycerol | cytosol | 2.7.7.41 | DESTI_RS19745 | -
anteisoheptadecanoyl-CDPdiacylglycerol-serine O-phosphatidyltransferase | L-Serine + CDP-1,2-dianteisoheptadecanoylglycerol => CMP + 2 H+ + Dianteisoheptadecanoylphosphatidylserine | cytosol | 2.7.8.8 | DESTI_RS27975 | -
anteisoheptadecanoyl-phosphatidylserine decarboxylase | 2 H+ + Dianteisoheptadecanoylphosphatidylserine <=> CO2 + Dianteisoheptadecanoylphosphatidylethanolamine | cytosol | 4.1.1.65 | DESTI_RS00250 and DESTI_RS27585 | -
GramNegativeBiomass auto biomass | 35.5403 H2O + 40.1102 ATP + 0.00309647 NAD + 0.00309647 NADP + 0.00309647 CoA + 0.00309647 FAD + 0.00309647 Pyridoxal phosphate + 0.00309647 S-Adenosyl-L-methionine + 0.219088 L-Glutamate + 0.00309647 Heme + 0.00309647 Mn2+ + 0.50987 Glycine + 0.00309647 Zn2+ + 0.427934 L-Alanine + 0.135407 GTP + 0.285438 L-Lysine + 0.200831 L-Aspartate + 0.00309647 GSH + 0.00309647 Sulfate + 0.246697 L-Arginine + 0.0841036 CTP + 0.219088 L-Glutamine + 0.179456 L-Serine + 0.00309647 TPP + 0.00309647 Cu2+ + 0.127801 L-Methionine + 0.0908319 UTP + 0.00309647 Ca2+ + 0.0472019 L-Tryptophan + 0.154519 L-Phenylalanine + 0.120677 L-Tyrosine + 0.0761465 L-Cysteine + 0.00309647 Tetrahydrofolate + 0.00309647 Cl- + 0.375389 L-Leucine + 0.0159886 dATP + 0.00309647 Putrescine + 0.0792636 L-Histidine + 0.184355 L-Proline + 0.200831 L-Asparagine + 0.00309647 Co2+ + 0.352233 L-Valine + 0.211073 L-Threonine + 0.00309647 Calomide + 0.00309647 10-Formyltetrahydrofolate + 0.00309647 K+ + 0.00309647 Riboflavin + 0.0160527 dGTP + 0.00309647 Mg + 0.00309647 Spermidine + 0.241799 L-Isoleucine + 0.00309647 5-Methyltetrahydrofolate + 0.0160527 dCTP + 0.0159886 TTP + 0.00309647 Siroheme + 0.0250106 Bactoprenyl diphosphate + 0.00309647 Fe2+ + 0.00309647 fe3 + 0.00309647 ACP + 0.00309647 2-Demethylmenaquinone 8 + 0.0250106 core oligosaccharide lipid A + 0.00309647 Menaquinone 8 + 0.010648 phosphatidylethanolamine dioctadecanoyl + 0.010648 Phosphatidylglycerol dioctadecanoyl + 0.00309647 Ubiquinone-8 + 0.0250106 Peptidoglycan polymer (n subunits) + 0.010648 Diisoheptadecanoylphosphatidylethanolamine + 0.010648 Dianteisoheptadecanoylphosphatidylethanolamine + 0.010648 Diisoheptadecanoylphosphatidylglycerol + 0.010648 Dianteisoheptadecanoylphosphatidylglycerol + 0.010648 Stearoylcardiolipin (B. subtilis) + 0.010648 Isoheptadecanoylcardiolipin (B. subtilis) + 0.010648 Anteisoheptadecanoylcardiolipin (B. subtilis) + Protein biosynthesis + DNA replication + RNA transcription => 40 ADP + 39.9969 Phosphate + 0.484601 PPi + 40 H+ + 0.00309647 Dimethylbenzimidazole + 0.00309647 Cobinamide + Biomass + 0.00309647 apo-ACP + 0.0250106 Peptidoglycan polymer (n-1 subunits) | cytosol | - | - | -
Teichoic acid (glucose substituted) export | Prenol-45n teichoic acid-glucose substituted + Peptidoglycan polymer (n-1 subunits) <=> H+ + Undecaprenylphosphate + glycerol teichoic acid (n=45), linked, glucose substituted | cytosol | 3.6.3.40 | DESTI_RS18235 | -
Teichoic acid (unsubstituted) export | Prenol-45n teichoic acid + Peptidoglycan polymer (n-1 subunits) <=> H+ + Undecaprenylphosphate + glycerol teichoic acid (n=45), linked, unsubstituted | cytosol | 3.6.3.40 | DESTI_RS18235 | -
Teichoic acid (D-alanine substituted) export | Prenol-45n teichoic acid-alanine substituted + Peptidoglycan polymer (n-1 subunits) <=> H+ + Undecaprenylphosphate + glycerol teichoic acid (n=45), linked, D-ala substituted | cytosol | 3.6.3.40 | DESTI_RS18235 | -
Peptidoglycan subunit synthesis | Undecaprenyl-diphospho-N-acetylmuramoyl--N-acetylglucosamine-L-ala-D-glu-meso-2-6-diaminopimeloyl-D-ala-D-ala + Peptidoglycan polymer (n-1 subunits) <=> Bactoprenyl diphosphate + Peptidoglycan polymer (n subunits) | cytosol | - | DESTI_RS28890 and DESTI_RS20750 and DESTI_RS25325 and DESTI_RS00790 and DESTI_RS24700 and DESTI_RS11635 | -
anteisoheptadecanoyl-CDPdiacylglycerol:sn-glycerol-3-phosphate 3-phosphatidyltransferase | Glycerol-3-phosphate + CDP-1,2-dianteisoheptadecanoylglycerol <=> CMP + Dianteisoheptadecanoylphosphatidylglycerophosphate | cytosol | 2.7.8.5 | DESTI_RS15280 | -
anteisoheptadecanoyl-Phosphatidylglycerophosphate phosphohydrolase | H2O + Dianteisoheptadecanoylphosphatidylglycerophosphate => Phosphate + H+ + Dianteisoheptadecanoylphosphatidylglycerol | cytosol | 3.1.3.27 | - | -
anteisoheptadecanoyl-cardiolipin synthase | 2 Dianteisoheptadecanoylphosphatidylglycerol <=> Glycerol + Anteisoheptadecanoylcardiolipin (B. subtilis) | cytosol | - | DESTI_RS22270 | -
stearoyl-cardiolipin synthase | 2 Phosphatidylglycerol dioctadecanoyl <=> Glycerol + Stearoylcardiolipin (B. subtilis) | cytosol | - | DESTI_RS22270 | -
isoheptadecanoyl-cardiolipin synthase | 2 Diisoheptadecanoylphosphatidylglycerol <=> Glycerol + Isoheptadecanoylcardiolipin (B. subtilis) | cytosol | - | DESTI_RS22270 | -
myristoyl-cardiolipin synthase | 2 Phosphatidylglycerol ditetradecanoyl <=> Glycerol + Myristoylcardiolipin (B. subtilis) | cytosol | - | DESTI_RS22270 | -
isohexadecanoyl-cardiolipin synthase | 2 Diisohexadecanoylphosphatidylglycerol <=> Glycerol + Isohexadecanoylcardiolipin (B. subtilis) | cytosol | - | DESTI_RS22270 | -
isopentadecanoyl-cardiolipin synthase | 2 Diisopentadecanoylphosphatidylglycerol <=> Glycerol + Isopentadecanoylcardiolipin (B. subtilis) | cytosol | - | DESTI_RS22270 | -
palmitoyl-cardiolipin synthase | 2 Phosphatidylglycerol dihexadecanoyl <=> Glycerol + Palmitoylcardiolipin (B. subtilis) | cytosol | - | DESTI_RS22270 | -
isotetradecanoyl-cardiolipin synthase | 2 Diisotetradecanoylphosphatidylglycerol <=> Glycerol + Isotetradecanoylcardiolipin (B. subtilis) | cytosol | - | DESTI_RS22270 | -
anteisopentadecanoyl-cardiolipin synthase | 2 Dianteisopentadecanoylphosphatidylglycerol <=> Glycerol + Anteisopentadecanoylcardiolipin (B. subtilis) | cytosol | - | DESTI_RS22270 | -
anteisoheptadecanoyl-glycerol-3-phosphate O-acyltransferase | Glycerol-3-phosphate + fa12coa => CoA + 1-anteisoheptadecanoyl-sn-glycerol 3-phosphate | cytosol | 2.3.1.15 | DESTI_RS05585 | -
12-methyl-tetra-decanoyl-ACP:[acyl-carrier-protein] transferase | CoA + 2 H+ + 12-methyl-tetra-decanoyl-ACP <=> fa4coa + ACP | cytosol | 2.3.1.0 | DESTI_RS29040 and DESTI_RS07545 and DESTI_RS05155 | -
anteisopentadecanoyl-glycerol-3-phosphate O-acyltransferase | Glycerol-3-phosphate + fa4coa => CoA + 1-anteisopentadecanoyl-sn-glycerol 3-phosphate | cytosol | 2.3.1.15 | DESTI_RS05585 | -
anteisopentadecanoyl-1-acylglycerol-3-phosphate O-acyltransferase | fa4coa + 1-anteisopentadecanoyl-sn-glycerol 3-phosphate => CoA + H+ + 1,2-dianteisopentadecanoyl-sn-glycerol 3-phosphate | cytosol | 2.3.1.51 | DESTI_RS29525 and DESTI_RS13515 | -
anteisopentadecanoyl-phosphatidate cytidylyltransferase | CTP + 1,2-dianteisopentadecanoyl-sn-glycerol 3-phosphate <=> PPi + H+ + CDP-1,2-dianteisopentadecanoylglycerol | cytosol | 2.7.7.41 | DESTI_RS19745 | -
anteisopentadecanoyl-CDPdiacylglycerol-serine O-phosphatidyltransferase | L-Serine + CDP-1,2-dianteisopentadecanoylglycerol => CMP + 2 H+ + Dianteisopentadecanoylphosphatidylserine | cytosol | 2.7.8.8 | DESTI_RS27975 | -
anteisopentadecanoyl-phosphatidylserine decarboxylase | 2 H+ + Dianteisopentadecanoylphosphatidylserine <=> CO2 + Dianteisopentadecanoylphosphatidylethanolamine | cytosol | 4.1.1.65 | DESTI_RS00250 and DESTI_RS27585 | -
anteisopentadecanoyl-CDPdiacylglycerol:sn-glycerol-3-phosphate 3-phosphatidyltransferase | Glycerol-3-phosphate + CDP-1,2-dianteisopentadecanoylglycerol <=> CMP + Dianteisopentadecanoylphosphatidylglycerophosphate | cytosol | 2.7.8.5 | DESTI_RS15280 | -
12-methyl-tridecanoyl-ACP:[acyl-carrier-protein] transferase | CoA + 2 H+ + 12-methyl-tridecanoyl-ACP <=> fa1coa + ACP | cytosol | 2.3.1.0 | DESTI_RS29040 and DESTI_RS07545 and DESTI_RS05155 | -
isotetradecanoyl-1-acylglycerol-3-phosphate O-acyltransferase | fa1coa + 1-isotetradecanoyl-sn-glycerol 3-phosphate => CoA + H+ + 1,2-diisotetradecanoyl-sn-glycerol 3-phosphate | cytosol | 2.3.1.51 | DESTI_RS29525 and DESTI_RS13515 | -
isotetradecanoyl-phosphatidate cytidylyltransferase | CTP + 1,2-diisotetradecanoyl-sn-glycerol 3-phosphate <=> PPi + H+ + CDP-1,2-diisotetradecanoylglycerol | cytosol | 2.7.7.41 | DESTI_RS19745 | -
isotetradecanoyl-CDPdiacylglycerol-serine O-phosphatidyltransferase | L-Serine + CDP-1,2-diisotetradecanoylglycerol => CMP + 2 H+ + Diisotetradecanoylphosphatidylserine | cytosol | 2.7.8.8 | DESTI_RS27975 | -
isotetradecanoyl-phosphatidylserine decarboxylase | 2 H+ + Diisotetradecanoylphosphatidylserine <=> CO2 + Diisotetradecanoylphosphatidylethanolamine | cytosol | 4.1.1.65 | DESTI_RS00250 and DESTI_RS27585 | -
isotetradecanoyl-CDPdiacylglycerol:sn-glycerol-3-phosphate 3-phosphatidyltransferase | Glycerol-3-phosphate + CDP-1,2-diisotetradecanoylglycerol <=> CMP + Diisotetradecanoylphosphatidylglycerophosphate | cytosol | 2.7.8.5 | DESTI_RS15280 | -
isotetradecanoyl-glycerol-3-phosphate O-acyltransferase | Glycerol-3-phosphate + fa1coa => CoA + 1-isotetradecanoyl-sn-glycerol 3-phosphate | cytosol | 2.3.1.15 | DESTI_RS05585 | -
15-methyl-hexa-decanoyl-ACP:[acyl-carrier-protein] transferase | CoA + 2 H+ + 15-methyl-hexa-decanoyl-ACP <=> fa11coa + ACP | cytosol | 2.3.1.0 | DESTI_RS29040 and DESTI_RS07545 and DESTI_RS05155 | -
isoheptadecanoyl-glycerol-3-phosphate O-acyltransferase | Glycerol-3-phosphate + fa11coa => CoA + 1-isoheptadecanoyl-sn-glycerol 3-phosphate | cytosol | 2.3.1.15 | DESTI_RS05585 | -
isoheptadecanoyl-1-acylglycerol-3-phosphate O-acyltransferase | fa11coa + 1-isoheptadecanoyl-sn-glycerol 3-phosphate => CoA + H+ + 1,2-diisoheptadecanoyl-sn-glycerol 3-phosphate | cytosol | 2.3.1.51 | DESTI_RS29525 and DESTI_RS13515 | -
isoheptadecanoyl-phosphatidate cytidylyltransferase | CTP + 1,2-diisoheptadecanoyl-sn-glycerol 3-phosphate <=> PPi + H+ + CDP-1,2-diisoheptadecanoylglycerol | cytosol | 2.7.7.41 | DESTI_RS19745 | -
isoheptadecanoyl-CDPdiacylglycerol-serine O-phosphatidyltransferase | L-Serine + CDP-1,2-diisoheptadecanoylglycerol => CMP + 2 H+ + Diisoheptadecanoylphosphatidylserine | cytosol | 2.7.8.8 | DESTI_RS27975 | -
isoheptadecanoyl-phosphatidylserine decarboxylase | 2 H+ + Diisoheptadecanoylphosphatidylserine <=> CO2 + Diisoheptadecanoylphosphatidylethanolamine | cytosol | 4.1.1.65 | DESTI_RS00250 and DESTI_RS27585 | -
isoheptadecanoyl-CDPdiacylglycerol:sn-glycerol-3-phosphate 3-phosphatidyltransferase | Glycerol-3-phosphate + CDP-1,2-diisoheptadecanoylglycerol <=> CMP + Diisoheptadecanoylphosphatidylglycerophosphate | cytosol | 2.7.8.5 | DESTI_RS15280 | -
isoheptadecanoyl-Phosphatidylglycerophosphate phosphohydrolase | H2O + Diisoheptadecanoylphosphatidylglycerophosphate => Phosphate + H+ + Diisoheptadecanoylphosphatidylglycerol | cytosol | 3.1.3.27 | - | -
3-methylbutanoyl-CoA:[acyl-carrier-protein] transferase | Isovaleryl-CoA + ACP <=> CoA + H+ + isovaleryl-ACP | cytosol | 2.3.1.0 | DESTI_RS07545 and DESTI_RS29040 and DESTI_RS05155 | -
3-methylbutanoyl-ACP:malonyl-[acyl-carrier-protein] C-acyltransferase (decarboxylating) | Malonyl-acyl-carrierprotein- + isovaleryl-ACP => CO2 + ACP + 5-methyl-3-oxo-hexanoyl-ACP | cytosol | 2.3.1.0 | DESTI_RS05170 | -
[Acyl-carrier-protein] acetyltransferase | Lauroyl-CoA + ACP => CoA + Dodecanoyl-ACP | cytosol | - | - | -
5-methyl-3-oxo-hexanoyl-ACP:NADP+ oxidoreductase | NADPH + H+ + 5-methyl-3-oxo-hexanoyl-ACP <=> NADP + 5-methyl-3-hydroxy-hexanoyl-ACP | cytosol | 1.1.1.0 | DESTI_RS23940 and DESTI_RS03775 and DESTI_RS10805 and DESTI_RS11245 and DESTI_RS14050 and DESTI_RS15435 and DESTI_RS05160 | -
5-methyl-3-hydroxy-hexanoyl-ACP hydro-lyase | 5-methyl-3-hydroxy-hexanoyl-ACP => H2O + 5-methyl-trans-hex-2-enoyl-ACP | cytosol | 4.2.1.0 | - | -
5-methyl-trans-hex-2-enoyl-ACP:NAD+ oxidoreductase (A-specific) | NADH + H+ + 5-methyl-trans-hex-2-enoyl-ACP => NAD + 5-methyl-hexanoyl-ACP | cytosol | 1.3.1.0 | DESTI_RS25820 | -
5-methyl-hexanoyl-ACP:malonyl-[acyl-carrier-protein] C-acyltransferase (decarboxylating) | Malonyl-acyl-carrierprotein- + 5-methyl-hexanoyl-ACP => CO2 + ACP + 7-methyl-3-oxo-octanoyl-ACP | cytosol | 2.3.1.0 | DESTI_RS05170 | -
7-methyl-3-oxo-octanoyl-ACP:NADP+ oxidoreductase | NADPH + H+ + 7-methyl-3-oxo-octanoyl-ACP <=> NADP + 7-methyl-3-hydroxy-octanoyl-ACP | cytosol | 1.1.1.0 | DESTI_RS23940 and DESTI_RS03775 and DESTI_RS10805 and DESTI_RS14050 and DESTI_RS11245 and DESTI_RS15435 and DESTI_RS05160 | -
7-methyl-3-hydroxy-octanoyl-ACP hydro-lyase | 7-methyl-3-hydroxy-octanoyl-ACP => H2O + 7-methyl-trans-oct-2-enoyl-ACP | cytosol | 4.2.1.0 | - | -
7-methyl-trans-oct-2-enoyl-ACP:NAD+ oxidoreductase (A-specific) | NADH + H+ + 7-methyl-trans-oct-2-enoyl-ACP => NAD + 7-methyl-octanoyl-ACP | cytosol | 1.3.1.0 | DESTI_RS25820 | -
7-methyl-octanoyl-ACP:malonyl-[acyl-carrier-protein] C-acyltransferase (decarboxylating) | Malonyl-acyl-carrierprotein- + 7-methyl-octanoyl-ACP => CO2 + ACP + 9-methyl-3-oxo-decanoyl-ACP | cytosol | 2.3.1.0 | DESTI_RS05170 | -
9-methyl-3-oxo-decanoyl-ACP:NADP+ oxidoreductase | NADPH + H+ + 9-methyl-3-oxo-decanoyl-ACP <=> NADP + 9-methyl-3-hydroxy-decanoyl-ACP | cytosol | 1.1.1.0 | DESTI_RS23940 and DESTI_RS03775 and DESTI_RS10805 and DESTI_RS14050 and DESTI_RS11245 and DESTI_RS15435 and DESTI_RS05160 | -
9-methyl-3-hydroxy-decanoyl-ACP hydro-lyase | 9-methyl-3-hydroxy-decanoyl-ACP => H2O + 9-methyl-trans-dec-2-enoyl-ACP | cytosol | 4.2.1.0 | - | -
9-methyl-trans-dec-2-enoyl-ACP:NAD+ oxidoreductase (A-specific) | NADH + H+ + 9-methyl-trans-dec-2-enoyl-ACP => NAD + 9-methyl-decanoyl-ACP | cytosol | 1.3.1.0 | DESTI_RS25820 | -
9-methyl-decanoyl-ACP:malonyl-[acyl-carrier-protein] C-acyltransferase (decarboxylating) | Malonyl-acyl-carrierprotein- + 9-methyl-decanoyl-ACP => CO2 + ACP + 11-methyl-3-oxo-dodecanoyl-ACP | cytosol | 2.3.1.0 | DESTI_RS05170 | -
11-methyl-3-oxo-dodecanoyl-ACP:NADP+ oxidoreductase | NADPH + H+ + 11-methyl-3-oxo-dodecanoyl-ACP <=> NADP + 11-methyl-3-hydroxy-dodecanoyl-ACP | cytosol | 1.1.1.0 | DESTI_RS23940 and DESTI_RS03775 and DESTI_RS10805 and DESTI_RS11245 and DESTI_RS14050 and DESTI_RS15435 and DESTI_RS05160 | -
11-methyl-3-hydroxy-dodecanoyl-ACP hydro-lyase | 11-methyl-3-hydroxy-dodecanoyl-ACP => H2O + 11-methyl-trans-dodec-2-enoyl-ACP | cytosol | 4.2.1.0 | - | -
11-methyl-trans-dodec-2-enoyl-ACP:NAD+ oxidoreductase (A-specific) | NADH + H+ + 11-methyl-trans-dodec-2-enoyl-ACP => NAD + 11-methyl-dodecanoyl-ACP | cytosol | 1.3.1.0 | DESTI_RS25820 | -
11-methyl-dodecanoyl-ACP:malonyl-[acyl-carrier-protein] C-acyltransferase (decarboxylating) | Malonyl-acyl-carrierprotein- + 11-methyl-dodecanoyl-ACP => CO2 + ACP + 13-methyl-3-oxo-tetra-decanoyl-ACP | cytosol | 2.3.1.0 | DESTI_RS05170 | -
13-methyl-3-oxo-tetra-decanoyl-ACP:NADP+ oxidoreductase | NADPH + H+ + 13-methyl-3-oxo-tetra-decanoyl-ACP <=> NADP + 13-methyl-3-hydroxy-tetra-decanoyl-ACP | cytosol | 1.1.1.0 | DESTI_RS23940 and DESTI_RS03775 and DESTI_RS10805 and DESTI_RS11245 and DESTI_RS14050 and DESTI_RS15435 and DESTI_RS05160 | -
13-methyl-3-hydroxy-tetra-decanoyl-ACP hydro-lyase | 13-methyl-3-hydroxy-tetra-decanoyl-ACP => H2O + 13-methyl-trans-tetra-dec-2-enoyl-ACP | cytosol | 4.2.1.0 | - | -
13-methyl-trans-tetra-dec-2-enoyl-ACP:NAD+ oxidoreductase (A-specific) | NADH + H+ + 13-methyl-trans-tetra-dec-2-enoyl-ACP => NAD + 13-methyl-tetra-decanoyl-ACP | cytosol | 1.3.1.0 | DESTI_RS25820 | -
13-methyl-tetra-decanoyl-ACP:malonyl-[acyl-carrier-protein] C-acyltransferase (decarboxylating) | Malonyl-acyl-carrierprotein- + 13-methyl-tetra-decanoyl-ACP => CO2 + ACP + 15-methyl-3-oxo-hexa-decanoyl-ACP | cytosol | 2.3.1.0 | DESTI_RS05170 | -
15-methyl-3-oxo-hexa-decanoyl-ACP:NADP+ oxidoreductase | NADPH + H+ + 15-methyl-3-oxo-hexa-decanoyl-ACP <=> NADP + 15-methyl-3-hydroxy-hexa-decanoyl-ACP | cytosol | 1.1.1.0 | DESTI_RS23940 and DESTI_RS03775 and DESTI_RS10805 and DESTI_RS14050 and DESTI_RS11245 and DESTI_RS15435 and DESTI_RS05160 | -
15-methyl-3-hydroxy-hexa-decanoyl-ACP hydro-lyase | 15-methyl-3-hydroxy-hexa-decanoyl-ACP => H2O + 15-methyl-trans-hexa-dec-2-enoyl-ACP | cytosol | 4.2.1.0 | - | -
15-methyl-trans-hexa-dec-2-enoyl-ACP:NAD+ oxidoreductase (A-specific) | NADH + H+ + 15-methyl-trans-hexa-dec-2-enoyl-ACP => NAD + 15-methyl-hexa-decanoyl-ACP | cytosol | 1.3.1.0 | DESTI_RS25820 | -
4-methyl-3-oxo-pentanoyl-ACP:NADP+ oxidoreductase | NADPH + H+ + 4-methyl-3-oxo-pentanoyl-ACP <=> NADP + 4-methyl-3-hydroxy-pentanoyl-ACP | cytosol | 1.1.1.0 | DESTI_RS23940 and DESTI_RS03775 and DESTI_RS10805 and DESTI_RS14050 and DESTI_RS11245 and DESTI_RS15435 and DESTI_RS05160 | -
4-methyl-3-oxo-hexanoyl-ACP:NADP+ oxidoreductase | NADPH + H+ + 4-methyl-3-oxo-hexanoyl-ACP <=> NADP + 4-methyl-3-hydroxy-hexanoyl-ACP | cytosol | 1.1.1.0 | DESTI_RS23940 and DESTI_RS03775 and DESTI_RS10805 and DESTI_RS14050 and DESTI_RS11245 and DESTI_RS15435 and DESTI_RS05160 | -
4-methyl-3-hydroxy-hexanoyl-ACP hydro-lyase | 4-methyl-3-hydroxy-hexanoyl-ACP => H2O + 4-methyl-trans-hex-2-enoyl-ACP | cytosol | 4.2.1.0 | - | -
4-methyl-trans-hex-2-enoyl-ACP:NAD+ oxidoreductase (A-specific) | NADH + H+ + 4-methyl-trans-hex-2-enoyl-ACP => NAD + 4-methyl-hexanoyl-ACP | cytosol | 1.3.1.0 | DESTI_RS25820 | -
4-methyl-hexanoyl-ACP:malonyl-[acyl-carrier-protein] C-acyltransferase (decarboxylating) | Malonyl-acyl-carrierprotein- + 4-methyl-hexanoyl-ACP => CO2 + ACP + 6-methyl-3-oxo-octanoyl-ACP | cytosol | 2.3.1.0 | DESTI_RS05170 | -
6-methyl-3-oxo-octanoyl-ACP:NADP+ oxidoreductase | NADPH + H+ + 6-methyl-3-oxo-octanoyl-ACP <=> NADP + 6-methyl-3-hydroxy-octanoyl-ACP | cytosol | 1.1.1.0 | DESTI_RS23940 and DESTI_RS03775 and DESTI_RS10805 and DESTI_RS11245 and DESTI_RS14050 and DESTI_RS15435 and DESTI_RS05160 | -
6-methyl-3-hydroxy-octanoyl-ACP hydro-lyase | 6-methyl-3-hydroxy-octanoyl-ACP => H2O + 6-methyl-trans-oct-2-enoyl-ACP | cytosol | 4.2.1.0 | - | -
6-methyl-trans-oct-2-enoyl-ACP:NAD+ oxidoreductase (A-specific) | NADH + H+ + 6-methyl-trans-oct-2-enoyl-ACP => NAD + 6-methyl-octanoyl-ACP | cytosol | 1.3.1.0 | DESTI_RS25820 | -
6-methyl-octanoyl-ACP:malonyl-[acyl-carrier-protein] C-acyltransferase (decarboxylating) | Malonyl-acyl-carrierprotein- + 6-methyl-octanoyl-ACP => CO2 + ACP + 8-methyl-3-oxo-decanoyl-ACP | cytosol | 2.3.1.0 | DESTI_RS05170 | -
8-methyl-3-oxo-decanoyl-ACP:NADP+ oxidoreductase | NADPH + H+ + 8-methyl-3-oxo-decanoyl-ACP <=> NADP + 8-methyl-3-hydroxy-decanoyl-ACP | cytosol | 1.1.1.0 | DESTI_RS23940 and DESTI_RS03775 and DESTI_RS10805 and DESTI_RS11245 and DESTI_RS14050 and DESTI_RS15435 and DESTI_RS05160 | -
8-methyl-3-hydroxy-decanoyl-ACP hydro-lyase | 8-methyl-3-hydroxy-decanoyl-ACP => H2O + 8-methyl-trans-dec-2-enoyl-ACP | cytosol | 4.2.1.0 | - | -
8-methyl-trans-dec-2-enoyl-ACP:NAD+ oxidoreductase (A-specific) | NADH + H+ + 8-methyl-trans-dec-2-enoyl-ACP => NAD + 8-methyl-decanoyl-ACP | cytosol | 1.3.1.0 | DESTI_RS25820 | -